Organism: Acinetobacter radioresistens NIPH 2130
Category: Metabolite Pathway / Metabolic
Propagated by homology from SMP0002085

Summary:
(S)-lactaldehyde is derived from degradation of L-fucose and rhamnose. (S)-lactaldehyde is converted to lactic acid by lactaldehyde dehydrogenase with NAD as cofactor. L-lactate dehydrogenase dehydrogenates lactic acid to pyruvic acid for the pathway of glycolysis and pyruvate dehydrogenase.

Pathway: L-Lactaldehyde Degradation (Aerobic) (SMP0358331)